Cardiolipin Biosynthesis CL(12:0/i-12:0/14:0/i-22:0) (SMP0619555)

Organism: Rattus norvegicus
Category: Metabolite Pathway / Metabolic
Propagated by homology from SMP0192680

Description
Cardiolipin (CL) is an important component of the inner mitochondrial membrane where it constitutes about 20% of the total lipid composition. It is essential for the optimal function of numerous enzymes that are involved in mitochondrial energy metabolism (Wikipedia). Cardiolipin biosynthesis occurs mainly in the mitochondria, but there also exists an alternative synthesis route for CDP-diacylglycerol that takes place in the endoplasmic reticulum. This second route may supplement this pathway. All membrane-localized enzymes are coloured dark green in the image. First, dihydroxyacetone phosphate (or glycerone phosphate) from glycolysis is used by the cytosolic enzyme glycerol-3-phosphate dehydrogenase [NAD(+)] to synthesize sn-glycerol 3-phosphate. Second, the mitochondrial outer membrane enzyme glycerol-3-phosphate acyltransferase esterifies an acyl-group to the sn-1 position of sn-glycerol 3-phosphate to form 1-acyl-sn-glycerol 3-phosphate (lysophosphatidic acid or LPA). Third, the enzyme 1-acyl-sn-glycerol-3-phosphate acyltransferase converts LPA into phosphatidic acid (PA or 1,2-diacyl-sn-glycerol 3-phosphate) by esterifying an acyl-group to the sn-2 position of the glycerol backbone. PA is then transferred to the inner mitochondrial membrane to continue cardiolipin synthesis. Fourth, magnesium-dependent phosphatidate cytidylyltransferase catalyzes the conversion of PA into CDP-diacylglycerol. Fifth, CDP-diacylglycerol--glycerol-3-phosphate 3-phosphatidyltransferase synthesizes phosphatidylglycerophosphate (PGP). Sixth, phosphatidylglycerophosphatase and protein-tyrosine phosphatase dephosphorylates PGP to form phosphatidylglycerol (PG). Last, cardiolipin synthase catalyzes the synthesis of cardiolipin by transferring a phosphatidyl group from a second CDP-diacylglycerol to PG. It requires a divalent metal cation cofactor.

References
PMID 15057822, PMID 22673903, PMID 15489334, PMID 15632090